Pathway: Polyketide sugar unit biosynthesis - Escherichia coli O18:K1:H7 UTI89 (UPEC)
KEGG pathway eci00523
Organism: Escherichia coli O18:K1:H7 UTI89 (UPEC) (Prokaryotes > Bacteria > Enterobacteria > Escherichia)
Projected from a reference pathway through KEGG orthologs, so not all of it need apply to this organism.
Class: Metabolism > Metabolism of terpenoids and polyketides

dTDP-L-Rha biosynthesis, Glc-1P => dTDP-L-Rha (module M00793, complete in this genome)
1) D-Glucose 1-phosphate => dTDP-glucose. dTTP + D-Glucose 1-phosphate <=> Diphosphate + dTDP-glucose (R02328, EC 2.7.7.24). Catalysed by glucose-1-phosphate thymidylyltransferase: rfbA (UTI89_C2310), rffH (UTI89_C4345).
2) dTDP-glucose => dTDP-4-oxo-6-deoxy-D-glucose. dTDP-glucose <=> dTDP-4-oxo-6-deoxy-D-glucose + H2O (R06513, EC 4.2.1.46). Catalysed by dTDP-glucose 4,6-dehydratase: rfbB (UTI89_C2312), rffG (UTI89_C4344).
3) dTDP-4-oxo-6-deoxy-D-glucose <=> dTDP-4-dehydro-beta-L-rhamnose (R06514, EC 5.1.3.13). Catalysed by dTDP-4-dehydrorhamnose 3,5-epimerase: rfbC (UTI89_C2309).
4) dTDP-4-dehydro-beta-L-rhamnose => dTDP-L-rhamnose. dTDP-L-rhamnose + NADP+ <=> dTDP-4-dehydro-beta-L-rhamnose + NADPH + H+ (R02777, EC 1.1.1.133). Catalysed by dTDP-4-dehydrorhamnose reductase: rfbD (UTI89_C2311).

Compounds on the reference map, across all species
D-Glucose 1-phosphate; dTDP-4-dehydro-beta-L-rhamnose; dTDP-glucose; dTDP-6-deoxy-beta-L-talose; dTDP-L-rhamnose; dTDP-4-amino-4,6-dideoxy-D-glucose; dTDP-D-glucuronate; dTDP-3,4-dioxo-2,6-dideoxy-D-glucose; dTDP-D-fucose; dTDP-4-dimethylamino-4,6-dideoxy-5-C-methyl-D-allose; dTDP-4-oxo-5-C-methyl-L-rhamnose; dTDP-4-amino-4,6-dideoxy-5-C-methyl-D-allose; dTDP-4-oxo-6-deoxy-D-glucose; dTDP-3-oxo-6-deoxy-D-glucose; dTDP-3-oxo-4,6-dideoxy-D-glucose; dTDP-3-amino-3,4,6-trideoxy-D-glucose; dTDP-D-desosamine; dTDP-6-deoxy-D-allose; dTDP-3-methyl-4-oxo-2,6-dideoxy-L-allose; dTDP-L-mycarose; Maltol; dTDP-L-megosamine; dTDP-L-olivose; dTDP-L-oleandrose; dTDP-4-oxo-2,6-dideoxy-D-glucose; dTDP-3-amino-3,6-dideoxy-D-glucose; dTDP-4-oxo-6-deoxy-D-allose; dTDP-4-oxo-2,6-dideoxy-L-mannose; dTDP-4-oxo-2,6-dideoxy-D-allose; dTDP-D-mycaminose; dTDP-3-amino-2,3,6-trideoxy-4-keto-D-glucose; dTDP-5-dimethyl-L-lyxose; dTDP-3-oxo-2,6-dideoxy-D-glucose; dTDP-2,6-dideoxy-D-kanosamine; dTDP-D-angolosamine; dTDP-4-oxo-2,3,6-trideoxy-D-glucose; dTDP-4-amino-2,3,4,6-tetradeoxy-D-glucose; dTDP-D-forosamine; dTDP-3-methyl-4-oxo-2,6-dideoxy-D-glucose; dTDP-3-amino-3,6-dideoxy-alpha-D-galactopyranose; dTDP-3-dimethylamino-3,6-dideoxy-alpha-D-galactopyranose; dTDP-3-dehydro-6-deoxy-alpha-D-galactopyranose; dTDP-3-acetamido-3,6-dideoxy-alpha-D-galactopyranose; dTDP-alpha-D-fucofuranose; dTDP-3-O-methyl-4-oxo-2,6-dideoxy-L-mannose; dTDP-3-N,N-dimethylamino-2,3,6-trideoxy-4-keto-D-glucose; dTDP-3-N,N-dimethylamino-4-oxo-2,3,6-trideoxy-L-allose; dTDP-4-hydroxyamino-4,6-dideoxy-alpha-D-glucose; dTDP-4-deoxy-4-thio-alpha-D-digitoxose; dTDP-3-O-methyl-beta-L-rhamnose; dTDP-4-oxo-alpha-D-xylose; dTDP-4-oxo-2-deoxy-alpha-D-pentos-2-ene; dTDP-4-oxo-2-deoxy-beta-L-xylose; dTDP-4-amino-2,4-dideoxy-beta-L-xylose; dTDP-4-methylamino-2,4-dideoxy-beta-L-xylose; dTDP-4-ethylamino-3-O-methyl-2,4-dideoxy-L-threo-pentopyranose; dTDP-3-methyl-4-oxo-alpha-D-ribopyranose; dTDP-madurosamine

Modules complete in this genome
dTDP-L-Rha biosynthesis, Glc-1P => dTDP-L-Rha (M00793)

Related pathways
Novobiocin biosynthesis; Amino sugar and nucleotide sugar metabolism; Streptomycin biosynthesis
